One subsystem of SRR9206269.asm1 (Gibbons-Lab/2021_microbiome_course_data), a genome-scale metabolic model of an organism or community that the file does not name: 46 reactions and 28 genes.
The model file names no subsystems; reactions are grouped by the subsystem or pathway that their identifiers have in BiGG, VMH, KEGG or MetaCyc, so a group may be only a fragment of its pathway.

1. 3-hydroxyacyl-[acyl-carrier-protein] dehydratase (n-C8:0), EC 2.3.1.-, 2.3.1.85, 2.3.1.86, 4.2.1.58, 4.2.1.59, 4.2.1.61
   (R)-3-Hydroxyoctanoyl-[acyl-carrier protein] => H2O + Trans-Oct-2-enoyl-[acyl-carrier protein]  (cytosol)
   Genes: k141_46_10

2. Enoyl-[acyl-carrier-protein] reductase (NADH) (n-C8:0), EC 2.3.1.-
   H+ + NADH + Trans-Oct-2-enoyl-[acyl-carrier protein] => NAD+ + Octanoyl-ACP (n-C8:0ACP)  (cytosol)
   Genes: k141_35_20

3. Fatty-acyl-ACP hydrolase, EC 3.1.2.21
   H2O + Octanoyl-ACP (n-C8:0ACP) => Acyl carrier protein + H+ + Octanoate (n-C8:0)  (cytosol)

4. Acyl-[acyl-carrier-protein] synthetase  (n-C14:1), EC 6.2.1.20
   Acyl carrier protein + ATP + Tetradecenoate (n-C14:1) => AMP + Diphosphate + Cis-tetradec-7-enoyl-[acyl-carrier protein] (n-C14:1)  (cytosol)
   Genes: k141_62_32 or k141_6_21

5. Acyl-[acyl-carrier-protein] synthetase  (n-C16:1)
   Acyl carrier protein + ATP + Hexadecenoate (n-C16:1) => AMP + Cis-hexadec-9-enoyl-[acyl-carrier protein] (n-C16:1) + Diphosphate  (cytosol)
   Genes: k141_62_32 or k141_6_21

6. Acyl-[acyl-carrier-protein] synthetase  (n-C12:0), EC 6.2.1.
   Acyl carrier protein + ATP + Dodecanoate (n-C12:0) => AMP + Dodecanoyl-ACP (n-C12:0ACP) + Diphosphate  (cytosol)
   Genes: k141_62_32 or k141_6_21

7. Acyl-[acyl-carrier-protein] synthetase  (n-C8:0), EC 6.2.1.
   Acyl carrier protein + ATP + Octanoate (n-C8:0) => AMP + Octanoyl-ACP (n-C8:0ACP) + Diphosphate  (cytosol)
   Genes: k141_62_32 or k141_6_21

8. D-alanine-D-alanine ligase (reversible), EC 6.3.2.4
   2 D-Alanine + ATP <=> ADP + D-Alanyl-D-alanine + H+ + Phosphate  (cytosol)
   Genes: k141_71_164 or k141_75_45

9. UDP-N-acetylmuramoyl-L-alanyl-D-glutamyl-meso-2,6-diaminopimeloyl-D-alanyl-D-alanine synthetase, EC 6.3.2.10
   D-Alanyl-D-alanine + ATP + UDP-N-acetylmuramoyl-L-alanyl-D-gamma-glutamyl-meso-2,6-diaminopimelate => ADP + H+ + Phosphate + UDP-N-acetylmuramoyl-L-alanyl-D-glutamyl-meso-2,6-diaminopimeloyl-D-alanyl-D-alanine  (cytosol)
   Genes: k141_10_16

10. Phospho-N-acetylmuramoyl-pentapeptide-transferase (meso-2,6-diaminopimelate), EC 2.7.8.13
   Undecaprenyl phosphate + UDP-N-acetylmuramoyl-L-alanyl-D-glutamyl-meso-2,6-diaminopimeloyl-D-alanyl-D-alanine => Undecaprenyl-diphospho-N-acetylmuramoyl-L-alanyl-D-glutamyl-meso-2,6-diaminopimeloyl-D-alanyl-D-alanine + UMP  (cytosol)
   Genes: k141_50_131

11. UDP-N-acetylglucosamine-N-acetylmuramyl-(pentapeptide)pyrophosphoryl-undecaprenol N-acetylglucosamine transferase, EC 2.4.1.227
   UDP-N-acetyl-D-glucosamine + Undecaprenyl-diphospho-N-acetylmuramoyl-L-alanyl-D-glutamyl-meso-2,6-diaminopimeloyl-D-alanyl-D-alanine => H+ + Undecaprenyl-diphospho-N-acetylmuramoyl-(N-acetylglucosamine)-L-ala-D-glu-meso-2,6-diaminopimeloyl-D-ala-D-ala + UDP  (cytosol)
   Genes: k141_63_6

12. Fatty-acid-CoA ligase (decanoate transport via vectoral Co-A coupling)
   ATP [cytosol] + CoA [cytosol] + Decanoate (n-C10:0) [periplasm] + H+ [periplasm] => AMP [cytosol] + Decanoyl-CoA (n-C10:0CoA) [cytosol] + H+ [cytosol] + Diphosphate [cytosol]
   Genes: k141_62_32 or k141_70_140 or k141_71_73 or k141_73_28

13. Fatty-acid-CoA thioesterase (decanoate), EC 3.1.2.2
   Decanoyl-CoA (n-C10:0CoA) + H2O => CoA + Decanoate (n-C10:0) + H+  (cytosol)

14. Fatty-acid-CoA ligase (dodecanoate transport via vectoral Co-A coupling)
   ATP [cytosol] + CoA [cytosol] + Dodecanoate (n-C12:0) [periplasm] + H+ [periplasm] => AMP [cytosol] + Dodecanoyl-CoA (n-C12:0CoA) [cytosol] + H+ [cytosol] + Diphosphate [cytosol]
   Genes: k141_62_32 or k141_70_140 or k141_71_73 or k141_73_28

15. Fatty-acid-CoA thioesterase (dodecanoate), EC 3.1.2.2
   Dodecanoyl-CoA (n-C12:0CoA) + H2O => CoA + Dodecanoate (n-C12:0) + H+  (cytosol)

16. Fatty-acid-CoA ligase (tetradecanoate transport via vectoral Co-A coupling)
   ATP [cytosol] + CoA [cytosol] + H+ [periplasm] + Tetradecanoate (n-C14:0) [periplasm] => AMP [cytosol] + H+ [cytosol] + Diphosphate [cytosol] + Tetradecanoyl-CoA (n-C14:0CoA) [cytosol]
   Genes: k141_62_32 or k141_70_140 or k141_71_73 or k141_73_28

17. Fatty-acid-CoA thioesterase (tetradecanoate), EC 3.1.2.2
   H2O + Tetradecanoyl-CoA (n-C14:0CoA) => CoA + H+ + Tetradecanoate (n-C14:0)  (cytosol)

18. Fatty-acid-CoA ligase (tetradecenoate transport via vectoral Co-A coupling)
   ATP [cytosol] + CoA [cytosol] + H+ [periplasm] + Tetradecenoate (n-C14:1) [periplasm] => AMP [cytosol] + H+ [cytosol] + Diphosphate [cytosol] + Tetradecenoyl-CoA (n-C14:1CoA) [cytosol]
   Genes: k141_62_32 or k141_70_140 or k141_71_73 or k141_73_28

19. Fatty-acid-CoA thioesterase (tetradecenoate)
   H2O + Tetradecenoyl-CoA (n-C14:1CoA) => CoA + H+ + Tetradecenoate (n-C14:1)  (cytosol)

20. Fatty-acid-CoA ligase (hexadecanoate transport via vectoral Co-A coupling)
   ATP [cytosol] + CoA [cytosol] + H+ [periplasm] + Hexadecanoate (n-C16:0) [periplasm] => AMP [cytosol] + H+ [cytosol] + Palmitoyl-CoA (n-C16:0CoA) [cytosol] + Diphosphate [cytosol]
   Genes: k141_62_32 or k141_70_140 or k141_71_73 or k141_73_28

21. Fatty-acid-CoA thioesterase (hexadecanoate), EC 3.1.2.2, 3.1.2.22
   H2O + Palmitoyl-CoA (n-C16:0CoA) => CoA + H+ + Hexadecanoate (n-C16:0)  (cytosol)

22. Fatty-acid-CoA ligase (hexadecenoate transport via vectoral Co-A coupling)
   ATP [cytosol] + CoA [cytosol] + H+ [periplasm] + Hexadecenoate (n-C16:1) [periplasm] => AMP [cytosol] + H+ [cytosol] + Hexadecenoyl-CoA (n-C16:1CoA) [cytosol] + Diphosphate [cytosol]
   Genes: k141_62_32 or k141_70_140 or k141_71_73 or k141_73_28

23. Fatty-acid-CoA thioesterase (hexadecenoate)
   H2O + Hexadecenoyl-CoA (n-C16:1CoA) => CoA + H+ + Hexadecenoate (n-C16:1)  (cytosol)

24. Fatty-acid-CoA ligase (octadecanoate transport via vectoral Co-A coupling)
   ATP [cytosol] + CoA [cytosol] + H+ [periplasm] + Octadecanoate (n-C18:0) [periplasm] => AMP [cytosol] + H+ [cytosol] + Diphosphate [cytosol] + Stearoyl-CoA (n-C18:0CoA) [cytosol]
   Genes: k141_62_32 or k141_70_140 or k141_71_73 or k141_73_28

25. Fatty-acid-CoA thioesterase (octadecanoate), EC 3.1.2.2
   H2O + Stearoyl-CoA (n-C18:0CoA) => CoA + H+ + Octadecanoate (n-C18:0)  (cytosol)

26. Fatty-acid-CoA ligase (octadecenoate transport via vectoral Co-A coupling)
   ATP [cytosol] + CoA [cytosol] + H+ [periplasm] + Octadecenoate (n-C18:1) [periplasm] => AMP [cytosol] + H+ [cytosol] + Octadecenoyl-CoA (n-C18:1CoA) [cytosol] + Diphosphate [cytosol]
   Genes: k141_62_32 or k141_70_140 or k141_71_73 or k141_73_28

27. Fatty-acid-CoA thioesterase (octadecenoate)
   H2O + Octadecenoyl-CoA (n-C18:1CoA) => CoA + H+ + Octadecenoate (n-C18:1)  (cytosol)

28. Fatty-acid-CoA ligase (hexanoate transport via vectoral Co-A coupling)
   ATP [cytosol] + CoA [cytosol] + H+ [periplasm] + Hexanoate (n-C6:0) [periplasm] => AMP [cytosol] + H+ [cytosol] + Hexanoyl-CoA (n-C6:0CoA) [cytosol] + Diphosphate [cytosol]
   Genes: k141_62_32 or k141_70_140 or k141_71_73 or k141_73_28

29. Fatty-acid-CoA thioesterase (hexanoate)
   H2O + Hexanoyl-CoA (n-C6:0CoA) => CoA + H+ + Hexanoate (n-C6:0)  (cytosol)

30. Fatty-acid-CoA ligase (octanoate transport via vectoral Co-A coupling)
   ATP [cytosol] + CoA [cytosol] + H+ [periplasm] + Octanoate (n-C8:0) [periplasm] => AMP [cytosol] + H+ [cytosol] + Octanoyl-CoA (n-C8:0CoA) [cytosol] + Diphosphate [cytosol]
   Genes: k141_62_32 or k141_70_140 or k141_71_73 or k141_73_28

31. Fatty-acid-CoA thioesterase (octanoate)
   H2O + Octanoyl-CoA (n-C8:0CoA) => CoA + H+ + Octanoate (n-C8:0)  (cytosol)

32. Glucosamine-1-phosphate N-acetyltransferase, EC 2.3.1.157, 2.3.1.4
   Acetyl-CoA + D-Glucosamine 1-phosphate => N-Acetyl-D-glucosamine 1-phosphate + CoA + H+  (cytosol)
   Genes: k141_44_7

33. UDP-N-acetylglucosamine diphosphorylase, EC 2.7.7.23
   N-Acetyl-D-glucosamine 1-phosphate + H+ + UTP => Diphosphate + UDP-N-acetyl-D-glucosamine  (cytosol)
   Genes: k141_44_7

34. UDP-N-acetylglucosamine 1-carboxyvinyltransferase, EC 2.5.1.7
   Phosphoenolpyruvate + UDP-N-acetyl-D-glucosamine => Phosphate + UDP-N-acetyl-3-O-(1-carboxyvinyl)-D-glucosamine  (cytosol)
   Genes: k141_51_99

35. UDP-N-acetylenolpyruvoylglucosamine reductase, EC 1.3.1.98
   H+ + NADPH + UDP-N-acetyl-3-O-(1-carboxyvinyl)-D-glucosamine => NADP+ + UDP-N-acetylmuramate  (cytosol)
   Genes: k141_45_128

36. UDP-N-acetylmuramoyl-L-alanine synthetase, EC 6.3.2.8
   L-Alanine + ATP + UDP-N-acetylmuramate => ADP + H+ + Phosphate + UDP-N-acetylmuramoyl-L-alanine  (cytosol)
   Genes: k141_63_7

37. UDP-N-acetylmuramoyl-L-alanyl-D-glutamate synthetase, EC 6.3.2.9
   ATP + D-Glutamate + UDP-N-acetylmuramoyl-L-alanine => ADP + H+ + Phosphate + UDP-N-acetylmuramoyl-L-alanyl-D-glutamate  (cytosol)
   Genes: k141_50_130

38. UDP-N-acetylmuramoyl-L-alanyl-D-glutamyl-meso-2,6-diaminopimelate synthetase, EC 6.3.2.13
   Meso-2,6-Diaminoheptanedioate + ATP + UDP-N-acetylmuramoyl-L-alanyl-D-glutamate => ADP + H+ + Phosphate + UDP-N-acetylmuramoyl-L-alanyl-D-gamma-glutamyl-meso-2,6-diaminopimelate  (cytosol)
   Genes: k141_50_132

39. UTP-glucose-1-phosphate uridylyltransferase (irreversible), EC 2.7.7.64, 2.7.7.9
   D-Glucose 1-phosphate + H+ + UTP => Diphosphate + UDPglucose  (cytosol)
   Genes: k141_59_1

40. Glutamine-fructose-6-phosphate transaminase, EC 2.6.1.16
   D-Fructose 6-phosphate + L-Glutamine => D-Glucosamine 6-phosphate + L-Glutamate  (cytosol)
   Genes: k141_71_18

41. Phosphoglucosamine mutase, EC 5.4.2.10
   D-Glucosamine 1-phosphate <=> D-Glucosamine 6-phosphate  (cytosol)
   Genes: k141_71_188 or k141_71_22

42. Glutamate racemase, EC 5.1.1.3
   D-Glutamate <=> L-Glutamate  (cytosol)
   Genes: k141_69_68

43. Mannose-1-phosphate guanylyltransferase (GDP), EC 2.7.7.22
   GDP + H+ + D-Mannose 1-phosphate => GDP-D-mannose + Phosphate  (cytosol)
   Genes: k141_10_14 or k141_59_1

44. Myo-inositol 1-phosphatase, EC 3.1.3.25
   H2O + 1D-myo-Inositol 1-phosphate => Myo-Inositol + Phosphate  (cytosol)
   Genes: k141_71_19 or k141_7_34

45. Undecaprenyl-diphosphatase
   H2O + Undecaprenyl diphosphate => H+ + Phosphate + Undecaprenyl phosphate  (cytosol)
   Genes: k141_63_21 or k141_75_105

46. Undecaprenyl-diphosphatase (periplasm)
   H2O + Undecaprenyl diphosphate => H+ + Phosphate + Undecaprenyl phosphate  (extracellular space)
   Genes: k141_63_21

Subsystem: Cell Envelope Biosynthesis